One subsystem of AGORA2 Escherichia coli E110019, a genome-scale metabolic model of Escherichia coli E110019, version 2.01: 198 reactions and 75 genes (part 2 of 2).

101. anteisoheptadecanoyl-CDPdiacylglycerol-serine O-phosphatidyltransferase, EC 2.7.8.8
   CDP-1,2-dianteisoheptadecanoylglycerol (14-methyl-hexadecanoyl, anteiso-C17) + L-serine => CMP + H+ + Phosphatidylserine (14-methyl-hexadecanoyl, anteiso-C17)  (cytosol)
   Genes: ECE110019_RS07520

102. anteisoheptadecanoyl-phosphatidylserine decarboxylase, EC 4.1.1.65
   H+ + Phosphatidylserine (14-methyl-hexadecanoyl, anteiso-C17) => CO2 + Phosphatidylethanolamine (14-methyl-hexadecanoyl, anteiso-C17)  (cytosol)
   Genes: ECE110019_RS05650

103. isotetradecanoyl-glycerol-3-phosphate O-acyltransferase, EC 2.3.1.15
   Glycerol 3-phosphate + H+ + fa1coa,Iso-C14:0 CoA Isotetradecanoyl-CoA => 1-isotetradecanoyl-sn-glycerol 3-phosphate (12-methyl-tridecanoyl, iso-C14) + CoA  (cytosol)
   Genes: (ECE110019_RS05030 or WP_001272796.1) or (unknown gene and ECE110019_RS02475)

104. isotetradecanoyl-1-acylglycerol-3-phosphate O-acyltransferase, EC 2.3.1.51
   1-isotetradecanoyl-sn-glycerol 3-phosphate (12-methyl-tridecanoyl, iso-C14) + fa1coa,Iso-C14:0 CoA Isotetradecanoyl-CoA => CoA + H+ + 1,2-diisotetradecanoyl-sn-glycerol 3-phosphate (12-methyl-tridecanoyl, iso-C14)  (cytosol)
   Genes: WP_000965712.1 or ECE110019_RS02680

105. isotetradecanoyl-phosphatidate cytidylyltransferase, EC 2.7.7.41
   CTP + H+ + 1,2-diisotetradecanoyl-sn-glycerol 3-phosphate (12-methyl-tridecanoyl, iso-C14) => CDP-1,2-diisotetradecanoylglycerol (12-methyl-tridecanoyl, iso-C14) + Diphosphate  (cytosol)
   Genes: WP_000922446.1 or ECE110019_RS01250 or ECE110019_RS03570

106. isotetradecanoyl-CDPdiacylglycerolsn-glycerol-3-phosphate 3-phosphatidyltransferase, EC 2.7.8.5
   CDP-1,2-diisotetradecanoylglycerol (12-methyl-tridecanoyl, iso-C14) + Glycerol 3-phosphate => CMP + H+ + Phosphatidylglycerophosphate (12-methyltridecanoyl, iso-C14)  (cytosol)
   Genes: WP_001160177.1 or ECE110019_RS23145 or ECE110019_RS01255

107. isotetradecanoyl-Phosphatidylglycerophosphate phosphohydrolase, EC 3.1.3.27
   H2O + Phosphatidylglycerophosphate (12-methyltridecanoyl, iso-C14) => Phosphatidylglycerol (12-methyltridecanoyl, iso-C14) + phosphate  (cytosol)
   Genes: (ECE110019_RS09155 or WP_000154044.1) or (WP_001256517.1 or ECE110019_RS16280)

108. isotetradecanoyl-CDPdiacylglycerol-serine O-phosphatidyltransferase, EC 2.7.8.8
   CDP-1,2-diisotetradecanoylglycerol (12-methyl-tridecanoyl, iso-C14) + L-serine => CMP + H+ + Phosphatidylserine (12-methyl-tridecanoyl, iso-C14)  (cytosol)
   Genes: ECE110019_RS07520

109. isotetradecanoyl-phosphatidylserine decarboxylase, EC 4.1.1.65
   H+ + Phosphatidylserine (12-methyl-tridecanoyl, iso-C14) => CO2 + Phosphatidylethanolamine (12-methyl-tridecanoyl, iso-C14)  (cytosol)
   Genes: ECE110019_RS05650

110. isopentadecanoyl-glycerol-3-phosphate O-acyltransferase, EC 2.3.1.15
   Glycerol 3-phosphate + H+ + fa3coa,Iso-C15:0 CoA Isopentadecanoyl-CoA => 1-isopentadecanoyl-sn-glycerol 3-phosphate (13-methyl-tetradecanoyl, iso-C15) + CoA  (cytosol)
   Genes: (ECE110019_RS05030 or WP_001272796.1) or (unknown gene and ECE110019_RS02475)

111. isopentadecanoyl-1-acylglycerol-3-phosphate O-acyltransferase, EC 2.3.1.51
   1-isopentadecanoyl-sn-glycerol 3-phosphate (13-methyl-tetradecanoyl, iso-C15) + fa3coa,Iso-C15:0 CoA Isopentadecanoyl-CoA => CoA + H+ + 1,2-diisopentadecanoyl-sn-glycerol 3-phosphate (13-methyl-tetradecanoyl, iso-C15)  (cytosol)
   Genes: WP_000965712.1 or ECE110019_RS02680

112. isopentadecanoyl-phosphatidate cytidylyltransferase, EC 2.7.7.41
   CTP + H+ + 1,2-diisopentadecanoyl-sn-glycerol 3-phosphate (13-methyl-tetradecanoyl, iso-C15) => CDP-1,2-diisopentadecanoylglycerol (13-methyl-tetradecanoyl, iso-C15) + Diphosphate  (cytosol)
   Genes: ECE110019_RS03570 or WP_000922446.1 or ECE110019_RS01250

113. isopentadecanoyl-CDPdiacylglycerolsn-glycerol-3-phosphate 3-phosphatidyltransferase, EC 2.7.8.5
   CDP-1,2-diisopentadecanoylglycerol (13-methyl-tetradecanoyl, iso-C15) + Glycerol 3-phosphate => CMP + H+ + Phosphatidylglycerophosphate (13-methyltetradecanoyl, iso-C15)  (cytosol)
   Genes: ECE110019_RS01255 or WP_001160177.1 or ECE110019_RS23145

114. isopentadecanoyl-Phosphatidylglycerophosphate phosphohydrolase, EC 3.1.3.27
   H2O + Phosphatidylglycerophosphate (13-methyltetradecanoyl, iso-C15) => Phosphatidylglycerol (13-methyltetradecanoyl, iso-C15) + phosphate  (cytosol)
   Genes: (ECE110019_RS09155 or WP_000154044.1) or (WP_001256517.1 or ECE110019_RS16280)

115. isopentadecanoyl-CDPdiacylglycerol-serine O-phosphatidyltransferase, EC 2.7.8.8
   CDP-1,2-diisopentadecanoylglycerol (13-methyl-tetradecanoyl, iso-C15) + L-serine => CMP + H+ + Phosphatidylserine (13-methyl-tetradecanoyl, iso-C15)  (cytosol)
   Genes: ECE110019_RS07520

116. isopentadecanoyl-phosphatidylserine decarboxylase, EC 4.1.1.65
   H+ + Phosphatidylserine (13-methyl-tetradecanoyl, iso-C15) => CO2 + Phosphatidylethanolamine (13-methyl-tetradecanoyl, iso-C15)  (cytosol)
   Genes: ECE110019_RS05650

117. isohexadecanoyl-glycerol-3-phosphate O-acyltransferase, EC 2.3.1.15
   Glycerol 3-phosphate + H+ + fa6coa,Iso-C16:0 CoA Isohexadecanoyl-CoA => 1-isohexadecanoyl-sn-glycerol 3-phosphate (14-methyl-pentadecanoyl, iso-C16) + CoA  (cytosol)
   Genes: (WP_001272796.1 or ECE110019_RS05030) or (unknown gene and ECE110019_RS02475)

118. isohexadecanoyl-1-acylglycerol-3-phosphate O-acyltransferase, EC 2.3.1.51
   1-isohexadecanoyl-sn-glycerol 3-phosphate (14-methyl-pentadecanoyl, iso-C16) + fa6coa,Iso-C16:0 CoA Isohexadecanoyl-CoA => CoA + H+ + 1,2-diisohexadecanoyl-sn-glycerol 3-phosphate (14-methyl-pentadecanoyl, iso-C16)  (cytosol)
   Genes: WP_000965712.1 or ECE110019_RS02680

119. isohexadecanoyl-phosphatidate cytidylyltransferase, EC 2.7.7.41
   CTP + H+ + 1,2-diisohexadecanoyl-sn-glycerol 3-phosphate (14-methyl-pentadecanoyl, iso-C16) => CDP-1,2-diisohexadecanoylglycerol (14-methyl-pentadecanoyl, iso-C16) + Diphosphate  (cytosol)
   Genes: WP_000922446.1 or ECE110019_RS01250 or ECE110019_RS03570

120. isohexadecanoyl-CDPdiacylglycerolsn-glycerol-3-phosphate 3-phosphatidyltransferase, EC 2.7.8.5
   CDP-1,2-diisohexadecanoylglycerol (14-methyl-pentadecanoyl, iso-C16) + Glycerol 3-phosphate => CMP + H+ + Phosphatidylglycerophosphate (14-methylpentadecanoyl, iso-C16)  (cytosol)
   Genes: WP_001160177.1 or ECE110019_RS23145 or ECE110019_RS01255

121. isohexadecanoyl-Phosphatidylglycerophosphate phosphohydrolase, EC 3.1.3.27
   H2O + Phosphatidylglycerophosphate (14-methylpentadecanoyl, iso-C16) => Phosphatidylglycerol (14-methylpentadecanoyl, iso-C16) + phosphate  (cytosol)
   Genes: (WP_000154044.1 or ECE110019_RS09155) or (WP_001256517.1 or ECE110019_RS16280)

122. isohexadecanoyl-CDPdiacylglycerol-serine O-phosphatidyltransferase, EC 2.7.8.8
   CDP-1,2-diisohexadecanoylglycerol (14-methyl-pentadecanoyl, iso-C16) + L-serine => CMP + H+ + Phosphatidylserine (14-methyl-pentadecanoyl, iso-C16)  (cytosol)
   Genes: ECE110019_RS07520

123. isohexadecanoyl-phosphatidylserine decarboxylase, EC 4.1.1.65
   H+ + Phosphatidylserine (14-methyl-pentadecanoyl, iso-C16) => CO2 + Phosphatidylethanolamine (14-methyl-pentadecanoyl, iso-C16)  (cytosol)
   Genes: ECE110019_RS05650

124. isoheptadecanoyl-glycerol-3-phosphate O-acyltransferase, EC 2.3.1.15
   Glycerol 3-phosphate + fa11coa, Iso-C17:0 CoA Isoheptadecanoyl-CoA => 1-isoheptadecanoyl-sn-glycerol 3-phosphate (15-methyl-hexadecanoyl, iso-C17) + CoA  (cytosol)
   Genes: (ECE110019_RS05030 or WP_001272796.1) or (unknown gene and ECE110019_RS02475)

125. Glycerol-3-Phosphate Dehydrogenase (NAD), EC 1.1.1.94
   Glycerol 3-phosphate + NAD+ <=> Dihydroxyacetone phosphate + H+ + NADH  (cytosol)
   Genes: ECE110019_RS09000 or ECE110019_RS09000

126. Alkaline Phosphatase, EC 3.1.3.1
   Dihydroxyacetone phosphate + H2O => glycerone + phosphate  (cytosol)
   Genes: (ECE110019_RS09335 or WP_000814399.1) or (WP_000114235.1 or WP_000985578.1)

127. Acyl-CoA:glycerone-phosphate O-acyltransferase
   Acyl coenzyme A + Dihydroxyacetone phosphate <=> 1-acylglycerone 3-phosphate(2-) + CoA + H+  (cytosol)
   Genes: WP_001122789.1 or ECE110019_RS04855

128. glycerol-3-phosphate dehydrogenase (NADP), EC 1.1.1.94
   Glycerol 3-phosphate + NADP+ => Dihydroxyacetone phosphate + H+ + NADPH  (cytosol)
   Genes: ECE110019_RS09000 or ECE110019_RS09000

129. glycerol-3-phosphate dehydrogenase (ubiquinone-8), EC 1.1.99.5
   Glycerol 3-phosphate + Ubiquinone-8 => Dihydroxyacetone phosphate + Ubiquinol-8  (cytosol)
   Genes: WP_000448139.1

130. glycerol-3-phosphate dehydrogenase (menaquinone-8), EC 1.1.99.5
   Glycerol 3-phosphate + Menaquinone 8 => Dihydroxyacetone phosphate + Menaquinol 8  (cytosol)
   Genes: ECE110019_RS10230 or ((ECE110019_RS06965 or WP_001209921.1) and (WP_000857257.1 or ECE110019_RS06960))

131. glycerol-3-phosphate dehydrogenase (demethylmenaquinone-8), EC 1.1.99.5
   2-Demethylmenaquinone 8 + Glycerol 3-phosphate => 2-Demethylmenaquinol 8 + Dihydroxyacetone phosphate  (cytosol)
   Genes: ECE110019_RS10230 or ((ECE110019_RS06965 or WP_001209921.1) and (WP_000857257.1 or ECE110019_RS06960))

132. glycerol 3 phosphate dehydrogenase FAD irreversible
   FAD + Glycerol 3-phosphate => Dihydroxyacetone phosphate + FADH2  (cytosol)
   Genes: (WP_001209921.1 or ECE110019_RS06965) or ECE110019_RS10230 or (ECE110019_RS06960 or WP_000857257.1) or WP_000448139.1

133. Glycerol:NADP+ Oxidoreductase, EC 1.1.1.72
   Glycerol + NADP+ <=> D-Glyceraldehyde + H+ + NADPH  (cytosol)
   Genes: WP_001058807.1

134. isoheptadecanoyl-CDPdiacylglycerol-serine O-phosphatidyltransferase, EC 2.7.8.8
   CDP-1,2-diisoheptadecanoylglycerol (15-methyl-hexadecanoyl, iso-C17) + L-serine => CMP + H+ + Phosphatidylserine (15-methyl-hexadecanoyl, iso-C17)  (cytosol)
   Genes: ECE110019_RS07520

135. isoheptadecanoyl-phosphatidylserine decarboxylase, EC 4.1.1.65
   H+ + Phosphatidylserine (15-methyl-hexadecanoyl, iso-C17) => CO2 + Phosphatidylethanolamine (15-methyl-hexadecanoyl, iso-C17)  (cytosol)
   Genes: ECE110019_RS05650

136. N-Acyl-L-amino-acid amidohydrolase
   N-Acyl-L-amino acid + H2O <=> R total + H+ + L-2-Amino acid  (cytosol)
   Genes: WP_001277794.1

137. diacylglycerol kinase (n-C12:0), EC 2.7.1.107
   1,2-Diacyl-sn-glycerol (didodecanoyl, n-C12:0) + ATP => ADP + H+ + 1,2-didodecanoyl-sn-glycerol 3-phosphate  (cytosol)
   Genes: ECE110019_RS20745 or ECE110019_RS05035 or WP_000002907.1 or WP_000024297.1

138. diacylglycerol kinase (n-C14:0), EC 2.7.1.107
   1,2-Diacyl-sn-glycerol (ditetradecanoyl, n-C14:0) + ATP => ADP + H+ + 1,2-ditetradecanoyl-sn-glycerol 3-phosphate  (cytosol)
   Genes: WP_000024297.1 or ECE110019_RS05035 or ECE110019_RS20745 or WP_000002907.1

139. diacylglycerol kinase (n-C14:1), EC 2.7.1.107
   1,2-Diacyl-sn-glycerol (ditetradec-7-enoyl, n-C14:1) + ATP => ADP + H+ + 1,2-ditetradec-7-enoyl-sn-glycerol 3-phosphate  (cytosol)
   Genes: WP_000024297.1 or ECE110019_RS20745 or ECE110019_RS05035 or WP_000002907.1

140. diacylglycerol kinase (n-C16:0), EC 2.7.1.107
   1,2-Diacyl-sn-glycerol (dihexadecanoyl, n-C16:0) + ATP => ADP + H+ + 1,2-dihexadecanoyl-sn-glycerol 3-phosphate  (cytosol)
   Genes: WP_000024297.1 or ECE110019_RS20745 or ECE110019_RS05035 or WP_000002907.1

141. diacylglycerol kinase (n-C16:1), EC 2.7.1.107
   1,2-Diacyl-sn-glycerol (dihexadec-9-enoyl, n-C16:1) + ATP => ADP + H+ + 1,2-dihexadec-9-enoyl-sn-glycerol 3-phosphate  (cytosol)
   Genes: WP_000002907.1 or ECE110019_RS05035 or ECE110019_RS20745 or WP_000024297.1

142. diacylglycerol kinase (n-C18:0), EC 2.7.1.107
   1,2-Diacyl-sn-glycerol (dioctadecanoyl, n-C18:0) + ATP => ADP + H+ + 1,2-dioctadecanoyl-sn-glycerol 3-phosphate  (cytosol)
   Genes: WP_000024297.1 or WP_000002907.1 or ECE110019_RS05035 or ECE110019_RS20745

143. diacylglycerol kinase (n-C18:1), EC 2.7.1.107
   1,2-Diacyl-sn-glycerol (dioctadec-11-enoyl, n-C18:1) + ATP => ADP + H+ + 1,2-dioctadec-11-enoyl-sn-glycerol 3-phosphate  (cytosol)
   Genes: WP_000024297.1 or WP_000002907.1 or ECE110019_RS05035 or ECE110019_RS20745

144. Ethanolamine-Phosphate Cytidylyltransferase, EC 2.7.7.14
   (2-Aminoethyl)phosphonate + CTP + H+ => CMP-2-aminoethylphosphonate + Diphosphate  (cytosol)
   Genes: ECE110019_RS11715

145. Glycerophosphodiester Phosphodiesterase (Glycerophosphocholine), EC 3.1.4.2, 3.1.4.46
   sn-Glycero-3-phosphocholine + H2O => Choline + Glycerol 3-phosphate + H+  (cytosol)
   Genes: (WP_000768973.1 or WP_000073581.1 or ECE110019_RS10345) or ECE110019_RS06950

146. Choline dehydrogenase (NADP)
   Choline + NADP+ <=> betaine aldehyde + H+ + NADPH  (cytosol)
   Genes: ECE110019_RS16485 or WP_000737338.1 or WP_001345756.1 or ECE110019_RS08885 or ECE110019_RS00865 or ECE110019_RS09500 or ECE110019_RS06095 or ECE110019_RS15565

147. Phosphatidylcholine:Sterol O-Acyltransferase, EC 2.3.1.43
   cholesterol + Phosphatidylcholine => lysophosphatidylcholine + cholesterol ester  (cytosol)
   Genes: WP_000524972.1 or WP_000118833.1 or ECE110019_RS14555

148. Lysolecithin 2,3-acylmutase
   2-Acyl-Sn-Glycero-3-Phosphocholine <=> lysophosphatidylcholine  (cytosol)
   Genes: ECE110019_RS01860 or WP_000071141.1

149. anteisoheptadecanoyl-Diacylglycerol kinase, EC 2.7.1.107
   1,2-Dianteisoheptadecanoyl-sn-glycerol + ATP => ADP + H+ + 1,2-dianteisoheptadecanoyl-sn-glycerol 3-phosphate (14-methyl-hexadecanoyl, anteiso-C17)  (cytosol)
   Genes: WP_000024297.1 or ECE110019_RS05035 or ECE110019_RS20745 or WP_000002907.1

150. anteisopentadecanoyl-Diacylglycerol kinase, EC 2.7.1.107
   1,2-Dianteisopentadecanoyl-sn-glycerol + ATP => ADP + H+ + 1,2-dianteisopentadecanoyl-sn-glycerol 3-phosphate (12-methyl-tetradecanoyl, anteiso-C15)  (cytosol)
   Genes: WP_000024297.1 or WP_000002907.1 or ECE110019_RS20745 or ECE110019_RS05035

151. isoheptadecanoyl-Diacylglycerol kinase, EC 2.7.1.107
   1,2-Diisoheptadecanoyl-sn-glycerol + ATP => ADP + H+ + 1,2-diisoheptadecanoyl-sn-glycerol 3-phosphate (15-methyl-hexadecanoyl, iso-C17)  (cytosol)
   Genes: WP_000024297.1 or WP_000002907.1 or ECE110019_RS05035 or ECE110019_RS20745

152. isohexadecanoyl-Diacylglycerol kinase, EC 2.7.1.107
   1,2-Diisohexadecanoyl-sn-glycerol + ATP => ADP + H+ + 1,2-diisohexadecanoyl-sn-glycerol 3-phosphate (14-methyl-pentadecanoyl, iso-C16)  (cytosol)
   Genes: WP_000024297.1 or ECE110019_RS20745 or ECE110019_RS05035 or WP_000002907.1

153. isopentadecanoyl-Diacylglycerol kinase, EC 2.7.1.107
   1,2-Diisopentadecanoyl-sn-glycerol + ATP => ADP + H+ + 1,2-diisopentadecanoyl-sn-glycerol 3-phosphate (13-methyl-tetradecanoyl, iso-C15)  (cytosol)
   Genes: WP_000024297.1 or ECE110019_RS05035 or ECE110019_RS20745 or WP_000002907.1

154. isotetradecanoyl-Diacylglycerol kinase, EC 2.7.1.107
   1,2-Diisotetradecanoyl-sn-glycerol + ATP => ADP + H+ + 1,2-diisotetradecanoyl-sn-glycerol 3-phosphate (12-methyl-tridecanoyl, iso-C14)  (cytosol)
   Genes: WP_000024297.1 or WP_000002907.1 or ECE110019_RS20745 or ECE110019_RS05035

155. Lysophospholipase L1 (2-acylglycerophosphoethanolamine, n-C12:0), EC 3.1.1.5
   1-Acyl-sn-glycero-3-phosphoethanolamine (n-C12:0) + H2O => laurate + sn-Glycero-3-phosphoethanolamine + H+  (cytosol)
   Genes: ECE110019_RS05830 or WP_000487654.1

156. Glycerophosphodiester phosphodiesterase (Glycerophosphoethanolamine), EC 3.1.4.46
   sn-Glycero-3-phosphoethanolamine + H2O => Ethanolamine + Glycerol 3-phosphate + H+  (cytosol)
   Genes: (WP_000768973.1 or WP_000073581.1 or ECE110019_RS10345) or ECE110019_RS06950

157. Lysophospholipase L1 (2-acylglycerophosphoethanolamine, n-C14:0), EC 3.1.1.5
   1-Acyl-sn-glycero-3-phosphoethanolamine (n-C14:0) + H2O => sn-Glycero-3-phosphoethanolamine + H+ + tetradecanoate (n-C14:0)  (cytosol)
   Genes: ECE110019_RS05830 or WP_000487654.1

158. Lysophospholipase L1 (2-acylglycerophosphoethanolamine, n-C14:1), EC 3.1.1.5
   1-Acyl-sn-glycero-3-phosphoethanolamine (n-C14:1) + H2O => sn-Glycero-3-phosphoethanolamine + H+ + tetradecenoate (n-C14:1)  (cytosol)
   Genes: ECE110019_RS05830 or WP_000487654.1

159. Lysophospholipase L1 (2-acylglycerophosphoethanolamine, n-C16:0), EC 3.1.1.5
   1-Acyl-sn-glycero-3-phosphoethanolamine (n-C16:0) + H2O => sn-Glycero-3-phosphoethanolamine + H+ + Hexadecanoate (n-C16:0)  (cytosol)
   Genes: WP_000487654.1 or ECE110019_RS05830

160. Lysophospholipase L1 (2-acylglycerophosphoethanolamine, n-C16:1), EC 3.1.1.5
   1-Acyl-sn-glycero-3-phosphoethanolamine (n-C16:1) + H2O => sn-Glycero-3-phosphoethanolamine + H+ + Hexadecenoate (n-C16:1)  (cytosol)
   Genes: WP_000487654.1 or ECE110019_RS05830

161. Lysophospholipase L1 (2-acylglycerophosphoethanolamine, n-C18:0), EC 3.1.1.5
   1-Acyl-sn-glycero-3-phosphoethanolamine (n-C18:0) + H2O => sn-Glycero-3-phosphoethanolamine + H+ + octadecanoate (n-C18:0)  (cytosol)
   Genes: ECE110019_RS05830 or WP_000487654.1

162. Lysophospholipase L1 (2-acylglycerophosphoethanolamine, n-C18:1), EC 3.1.1.5
   1-Acyl-sn-glycero-3-phosphoethanolamine (n-C18:1) + H2O => sn-Glycero-3-phosphoethanolamine + H+ + octadecenoate (n-C18:1)  (cytosol)
   Genes: WP_000487654.1 or ECE110019_RS05830

163. Lysophospholipase L1 (2-acylglycerophosphoglycerol, n-C12:0), EC 3.1.1.5
   1-Acyl-sn-glycero-3-phosphoglycerol (n-C12:0) + H2O => laurate + Glycerophosphoglycerol + H+  (cytosol)
   Genes: ECE110019_RS05830 or WP_000487654.1

164. Glycerophosphodiester phosphodiesterase (Glycerophosphoglycerol), EC 3.1.4.46
   Glycerophosphoglycerol + H2O => Glycerol 3-phosphate + Glycerol + H+  (cytosol)
   Genes: (WP_000768973.1 or ECE110019_RS10345 or WP_000073581.1) or ECE110019_RS06950

165. Lysophospholipase L1 (2-acylglycerophosphoglycerol, n-C14:0), EC 3.1.1.5
   1-Acyl-sn-glycero-3-phosphoglycerol (n-C14:0) + H2O => Glycerophosphoglycerol + H+ + tetradecanoate (n-C14:0)  (cytosol)
   Genes: WP_000487654.1 or ECE110019_RS05830

166. Lysophospholipase L1 (2-acylglycerophosphoglycerol, n-C14:1), EC 3.1.1.5
   1-Acyl-sn-glycero-3-phosphoglycerol (n-C14:1) + H2O => Glycerophosphoglycerol + H+ + tetradecenoate (n-C14:1)  (cytosol)
   Genes: ECE110019_RS05830 or WP_000487654.1

167. Lysophospholipase L1 (2-acylglycerophosphoglycerol, n-C16:0), EC 3.1.1.5
   1-Acyl-sn-glycero-3-phosphoglycerol (n-C16:0) + H2O => Glycerophosphoglycerol + H+ + Hexadecanoate (n-C16:0)  (cytosol)
   Genes: WP_000487654.1 or ECE110019_RS05830

168. Lysophospholipase L1 (2-acylglycerophosphoglycerol, n-C16:1), EC 3.1.1.5
   1-Acyl-sn-glycero-3-phosphoglycerol (n-C16:1) + H2O => Glycerophosphoglycerol + H+ + Hexadecenoate (n-C16:1)  (cytosol)
   Genes: ECE110019_RS05830 or WP_000487654.1

169. Lysophospholipase L1 (2-acylglycerophosphoglycerol, n-C18:0), EC 3.1.1.5
   1-Acyl-sn-glycero-3-phosphoglycerol (n-C18:0) + H2O => Glycerophosphoglycerol + H+ + octadecanoate (n-C18:0)  (cytosol)
   Genes: ECE110019_RS05830 or WP_000487654.1

170. Lysophospholipase L1 (2-acylglycerophosphoglycerol, n-C18:1), EC 3.1.1.5
   1-Acyl-sn-glycero-3-phosphoglycerol (n-C18:1) + H2O => Glycerophosphoglycerol + H+ + octadecenoate (n-C18:1)  (cytosol)
   Genes: ECE110019_RS05830 or WP_000487654.1

171. Lysophospholipase L2 (2-acylglycerophosphotidate, n-C12:0), EC 3.1.1.5
   2-dodecanoyl-sn-glycerol 3-phosphate + H2O => laurate + Glycerol 3-phosphate + 2 H+  (cytosol)
   Genes: ECE110019_RS05830 or WP_000487654.1

172. Lysophospholipase L2 (2-acylglycerophosphotidate, n-C14:0), EC 3.1.1.5
   2-tetradecanoyl-sn-glycerol 3-phosphate + H2O => Glycerol 3-phosphate + 2 H+ + tetradecanoate (n-C14:0)  (cytosol)
   Genes: ECE110019_RS05830 or WP_000487654.1

173. Lysophospholipase L2 (2-acylglycerophosphotidate, n-C14:1), EC 3.1.1.5
   2-tetradec-7-enoyl-sn-glycerol 3-phosphate + H2O => Glycerol 3-phosphate + 2 H+ + tetradecenoate (n-C14:1)  (cytosol)
   Genes: WP_000487654.1 or ECE110019_RS05830

174. Lysophospholipase L2 (2-acylglycerophosphotidate, n-C16:0), EC 3.1.1.5
   2-hexadecanoyl-sn-glycerol 3-phosphate + H2O => Glycerol 3-phosphate + 2 H+ + Hexadecanoate (n-C16:0)  (cytosol)
   Genes: WP_000487654.1 or ECE110019_RS05830

175. Lysophospholipase L2 (2-acylglycerophosphotidate, n-C16:1), EC 3.1.1.5
   2-hexadec-9-enoyl-sn-glycerol 3-phosphate + H2O => Glycerol 3-phosphate + 2 H+ + Hexadecenoate (n-C16:1)  (cytosol)
   Genes: ECE110019_RS05830 or WP_000487654.1

176. Lysophospholipase L2 (2-acylglycerophosphotidate, n-C18:0), EC 3.1.1.5
   2-octadecanoyl-sn-glycerol 3-phosphate + H2O => Glycerol 3-phosphate + 2 H+ + octadecanoate (n-C18:0)  (cytosol)
   Genes: WP_000487654.1 or ECE110019_RS05830

177. Lysophospholipase L2 (2-acylglycerophosphotidate, n-C18:1), EC 3.1.1.5
   2-octadec-11-enoyl-sn-glycerol 3-phosphate + H2O => Glycerol 3-phosphate + 2 H+ + octadecenoate (n-C18:1)  (cytosol)
   Genes: ECE110019_RS05830 or WP_000487654.1

178. Lysophospholipase L2 (2-acylglycerophosphoethanolamine, n-C12:0), EC 3.1.1.5
   2-Acyl-sn-glycero-3-phosphoethanolamine (n-C12:0) + H2O => laurate + sn-Glycero-3-phosphoethanolamine + H+  (cytosol)
   Genes: ECE110019_RS05830 or WP_000487654.1

179. Lysophospholipase L2 (2-acylglycerophosphoethanolamine, n-C14:0), EC 3.1.1.5
   2-Acyl-sn-glycero-3-phosphoethanolamine (n-C14:0) + H2O => sn-Glycero-3-phosphoethanolamine + H+ + tetradecanoate (n-C14:0)  (cytosol)
   Genes: WP_000487654.1 or ECE110019_RS05830

180. Lysophospholipase L2 (2-acylglycerophosphoethanolamine, n-C14:1), EC 3.1.1.5
   2-Acyl-sn-glycero-3-phosphoethanolamine (n-C14:1) + H2O => sn-Glycero-3-phosphoethanolamine + H+ + tetradecenoate (n-C14:1)  (cytosol)
   Genes: WP_000487654.1 or ECE110019_RS05830

181. Lysophospholipase L2 (2-acylglycerophosphoethanolamine, n-C16:0), EC 3.1.1.5
   2-Acyl-sn-glycero-3-phosphoethanolamine (n-C16:0) + H2O => sn-Glycero-3-phosphoethanolamine + H+ + Hexadecanoate (n-C16:0)  (cytosol)
   Genes: ECE110019_RS05830 or WP_000487654.1

182. Lysophospholipase L2 (2-acylglycerophosphoethanolamine, n-C16:1), EC 3.1.1.5
   2-Acyl-sn-glycero-3-phosphoethanolamine (n-C16:1) + H2O => sn-Glycero-3-phosphoethanolamine + H+ + Hexadecenoate (n-C16:1)  (cytosol)
   Genes: ECE110019_RS05830 or WP_000487654.1

183. Lysophospholipase L2 (2-acylglycerophosphoethanolamine, n-C18:0), EC 3.1.1.5
   2-Acyl-sn-glycero-3-phosphoethanolamine (n-C18:0) + H2O => sn-Glycero-3-phosphoethanolamine + H+ + octadecanoate (n-C18:0)  (cytosol)
   Genes: ECE110019_RS05830 or WP_000487654.1

184. Lysophospholipase L2 (2-acylglycerophosphoethanolamine, n-C18:1), EC 3.1.1.5
   2-Acyl-sn-glycero-3-phosphoethanolamine (n-C18:1) + H2O => sn-Glycero-3-phosphoethanolamine + H+ + octadecenoate (n-C18:1)  (cytosol)
   Genes: WP_000487654.1 or ECE110019_RS05830

185. Lysophospholipase L2 (2-acylglycerophosphoglycerol, n-C12:0), EC 3.1.1.5
   2-Acyl-sn-glycero-3-phosphoglycerol (n-C12:0) + H2O => laurate + Glycerophosphoglycerol + H+  (cytosol)
   Genes: WP_000487654.1 or ECE110019_RS05830

186. Lysophospholipase L2 (2-acylglycerophosphoglycerol, n-C14:0), EC 3.1.1.5
   2-Acyl-sn-glycero-3-phosphoglycerol (n-C14:0) + H2O => Glycerophosphoglycerol + H+ + tetradecanoate (n-C14:0)  (cytosol)
   Genes: ECE110019_RS05830 or WP_000487654.1

187. Lysophospholipase L2 (2-acylglycerophosphoglycerol, n-C14:1), EC 3.1.1.5
   2-Acyl-sn-glycero-3-phosphoglycerol (n-C14:1) + H2O => Glycerophosphoglycerol + H+ + tetradecenoate (n-C14:1)  (cytosol)
   Genes: ECE110019_RS05830 or WP_000487654.1

188. Lysophospholipase L2 (2-acylglycerophosphoglycerol, n-C16:0), EC 3.1.1.5
   2-Acyl-sn-glycero-3-phosphoglycerol (n-C16:0) + H2O => Glycerophosphoglycerol + H+ + Hexadecanoate (n-C16:0)  (cytosol)
   Genes: ECE110019_RS05830 or WP_000487654.1

189. Lysophospholipase L2 (2-acylglycerophosphoglycerol, n-C16:1), EC 3.1.1.5
   2-Acyl-sn-glycero-3-phosphoglycerol (n-C16:1) + H2O => Glycerophosphoglycerol + H+ + Hexadecenoate (n-C16:1)  (cytosol)
   Genes: ECE110019_RS05830 or WP_000487654.1

190. Lysophospholipase L2 (2-acylglycerophosphoglycerol, n-C18:0), EC 3.1.1.5
   2-Acyl-sn-glycero-3-phosphoglycerol (n-C18:0) + H2O => Glycerophosphoglycerol + H+ + octadecanoate (n-C18:0)  (cytosol)
   Genes: WP_000487654.1 or ECE110019_RS05830

191. Lysophospholipase L2 (2-acylglycerophosphoglycerol, n-C18:1), EC 3.1.1.5
   2-Acyl-sn-glycero-3-phosphoglycerol (n-C18:1) + H2O => Glycerophosphoglycerol + H+ + octadecenoate (n-C18:1)  (cytosol)
   Genes: ECE110019_RS05830 or WP_000487654.1

192. Malonyl-ACP synthase
   Acetoacetyl-ACP + CO2 + CoA => Acetyl-CoA + H+ + Malonyl-[acyl-carrier protein]  (cytosol)

193. Acetyl-CoA:1-alkyl-sn-glycero-3-phosphate 2-O-acetyltransferase
   1-alkyl-sn-glycerol 3-phosphate(1-) + Acetyl-CoA + H+ <=> 2-Acetyl-1-alkyl-sn-glycero-3-phosphate + CoA  (cytosol)
   Genes: WP_000989414.1 or ECE110019_RS10800

194. Serine-phosphoethanolamine ethanolaminephosphohydrolase
   H2O + Serine phosphoethanolamine <=> O-phosphonatoethanaminium(1-) + H+ + L-serine  (cytosol)
   Genes: ECE110019_RS02620

195. Phosphoethanolamine Cytidyltransferase, EC 2.7.7.14
   CTP + O-phosphonatoethanaminium(1-) + H+ => CDP-ethanolamine(1-) + Diphosphate  (cytosol)
   Genes: ECE110019_RS11715

196. Alkyl Acylglycerol Phosphoethanolamine Transferase
   1-alkyl 2-acylglycerol + CDP-ethanolamine(1-) + H+ => 1-alkyl 2-acylglycerol 3-phosphoethanolamine + CMP + H2O  (cytosol)
   Genes: WP_000964126.1 or ECE110019_RS21415

197. S-Adenosyl-L-Methionine:Ethanolamine-Phosphate N-Methyltransferase, EC 2.1.1.103
   S-Adenosyl-L-methionine + O-phosphonatoethanaminium(1-) <=> N-methylethanolaminium phosphate(1-) + S-Adenosyl-L-homocysteine + H+  (cytosol)
   Genes: WP_000139024.1

198. CTP:N-methylethanolamine-phosphate cytidylyltransferase
   N-methylethanolaminium phosphate(1-) + CTP + H+ <=> CDP-N-methylethanolamine + Diphosphate  (cytosol)
   Genes: ECE110019_RS14715 or WP_000246138.1

Subsystem: Glycerophospholipid metabolism